Staphylococcus aureus subsp. aureus NCTC 8325 SEED model (ModelSEED/ProjectNotebooks): Glycolate, glyoxylate interconversions
Organism: Staphylococcus aureus subsp. aureus NCTC 8325
5 reactions and 3 genes.

1. D-Glycerate:NADP+ 2-oxidoreductase, EC 1.1.1.26
   NAD + Glycerate <=> NADH + H+ + Hydroxypyruvate  (cytosol)
   Genes: (peg.2431) or (peg.833)

2. D-Glycerate:NADP+ 2-oxidoreductase, EC 1.1.1.79
   NADP + Glycerate <=> NADPH + H+ + Hydroxypyruvate  (cytosol)
   Genes: (peg.2431) or (peg.833)

3. 2-Phosphoglycolate phosphohydrolase, EC 3.1.3.18
   H2O + 2-Phosphoglycolate => Phosphate + H+ + Glycolate  (cytosol)
   Genes: peg.541

4. Glycolate:NAD+ oxidoreductase, EC 1.1.1.26
   NAD + Glycolate <=> NADH + Glyoxalate + H+  (cytosol)
   Genes: (peg.2431) or (peg.833)

5. Glycolate:NADP+ oxidoreductase, EC 1.1.1.79
   NADP + Glycolate <=> NADPH + Glyoxalate + H+  (cytosol)
   Genes: (peg.2431) or (peg.833)